One subsystem of Path2Models BMID000000141187, a genome-scale metabolic model of Synechococcus sp. (strain CC9902): 10 reactions and 12 genes.
The model assigns no subsystems; reactions are grouped by the KEGG pathway of their KEGG reaction, so a group may be only a fragment of its pathway. Arrows are two-way because the pipeline did not curate directions.

1. 5,10-Methylenetetrahydrofolate:glycine hydroxymethyltransferase, EC 2.1.2.1
   (6R)-5,10-methylenetetrahydrofolate + H2O + glycine <-> L-serine + (6S)-5,6,7,8-tetrahydrofolate  (intracellular)
   Genes: Syncc9902_2091 or Syncc9902_2232 or MetaCyc_GJCI_2126_MONOMER

2. (5-Glutamyl)-peptide:amino-acid 5-glutamyltransferase, EC 2.3.2.2
   H2O + gamma-Glutamyl-beta-cyanoalanine <-> H(+) + 3-cyano-L-alaninate + L-glutamate  (intracellular)
   Genes: Syncc9902_0798

3. gamma-Glutamyl-beta-aminopropiononitrile amidohydrolase, EC 2.3.2.2
   H2O + gamma-glutamyl-beta-aminopropiononitrile <-> β-aminopropionitrile + L-glutamate  (intracellular)
   Genes: Syncc9902_0798

4. RXN-5341.c, EC 3.2.1.21
   H2O + linamarin <-> beta-D-glucose + 2-hydroxy-2-methylpropanenitrile  (intracellular)
   Genes: Syncc9902_0340 or MetaCyc_GJCI_344_MONOMER

5. RXN-9674.c, EC 3.2.1.21
   beta-D-glucose + (2R)-2-hydroxy-2-methylbutanenitrile <-> lotaustralin + H2O  (intracellular)
   Genes: Syncc9902_0340 or MetaCyc_GJCI_344_MONOMER

6. RXN-9588.c, EC 3.2.1.-, 3.2.1.21
   H2O + dhurrin <-> beta-D-glucose + (S)-4-hydroxymandelonitrile  (intracellular)
   Genes: Syncc9902_0340

7. amygdalin beta-glucosidase, EC 3.2.1.117, 3.2.1.21
   H2O + (R)-amygdalin <-> (R)-prunasin + D-glucopyranose  (intracellular)
   Genes: Syncc9902_0340

8. (R)-Prunasin beta-D-glucohydrolase, EC 3.2.1.118, 3.2.1.21
   H2O + (R)-prunasin <-> mandelonitrile + D-glucopyranose  (intracellular)
   Genes: Syncc9902_0340

9. L-Asparagine amidohydrolase, EC 3.5.1.1, 3.5.1.38, 3.5.5.4
   NH4(+) + L-aspartate(1-) <-> L-asparagine zwitterion + H2O  (intracellular)
   Genes: Syncc9902_0840 or Syncc9902_2132 or Syncc9902_2260 or MetaCyc_GJCI_877_MONOMER or MetaCyc_GJCI_2167_MONOMER

10. L-aspartate:ammonia ligase (AMP-forming), EC 6.3.1.1, 6.3.5.4
   H(+) + diphosphate(3-) + AMP + L-asparagine zwitterion <-> NH4(+) + ATP + L-aspartate(1-)  (intracellular)
   Genes: Syncc9902_0840 or Syncc9902_2132 or Syncc9902_2260 or MetaCyc_GJCI_2296_MONOMER

Genes: Syncc9902_0840, Syncc9902_2132, Syncc9902_2260, MetaCyc_GJCI_877_MONOMER, MetaCyc_GJCI_2167_MONOMER, Syncc9902_2091, Syncc9902_2232, MetaCyc_GJCI_2126_MONOMER, Syncc9902_0798, Syncc9902_0340, MetaCyc_GJCI_344_MONOMER, MetaCyc_GJCI_2296_MONOMER

Subsystem: Cyanoamino acid metabolism